One subsystem of Path2Models BMID000000141657, a genome-scale metabolic model of Clostridium botulinum (strain Alaska E43 / Type E3): 1 reaction and 1 gene.
The model assigns no subsystems; reactions are grouped by the KEGG pathway of their KEGG reaction, so a group may be only a fragment of its pathway. Arrows are two-way because the pipeline did not curate directions.

1. 7,9,7',9'-tetracis-lycopene cis-trans-isomerase, EC 5.2.1.13
   lycopene <-> 7,7',9,9'-tetra-cis-lycopene  (intracellular)
   Genes: CLH_0621
   KEGG R07512

Subsystem: Carotenoid biosynthesis